Cardiolipin Biosynthesis CL(i-14:0/i-13:0/a-17:0/a-25:0) (SMP0062028, PW062980)

Organism: Homo sapiens
Category: Disease

Reactions:
1. NADH + Dihydroxyacetone phosphate + Hydrogen Ion => NAD + Glycerol 3-phosphate; enzyme: Glycerol-3-phosphate dehydrogenase [NAD(+)], cytoplasmic (GPD1)
2. Isotetradecanoyl-CoA + Glycerol 3-phosphate => Coenzyme A + LPA(i-14:0/0:0); enzyme: Glycerol-3-phosphate acyltransferase 1, mitochondrial (GPAM)
3. LPA(i-14:0/0:0) + Isotridecanoyl-CoA => PA(i-14:0/i-13:0) + Coenzyme A; enzyme: 1-acyl-sn-glycerol-3-phosphate acyltransferase epsilon (AGPAT5)
4. PA(i-14:0/i-13:0) + Cytidine triphosphate => CDP-DG(i-14:0/i-13:0) + Pyrophosphate; enzyme: Phosphatidate cytidylyltransferase 2 (CDS2); EC 2.7.7.41
5. CDP-DG(i-14:0/i-13:0) + Glycerol 3-phosphate => Cytidine monophosphate + PGP(i-14:0/i-13:0); enzyme: CDP-diacylglycerol--glycerol-3-phosphate 3-phosphatidyltransferase, mitochondrial (PGS1); EC 2.7.8.5
6. Water + PGP(i-14:0/i-13:0) => PG(i-14:0/i-13:0) + Phosphate; enzyme: Phosphatidylglycerophosphatase and protein-tyrosine phosphatase 1 (PTPMT1)
7. PG(i-14:0/i-13:0) + CDP-DG(a-17:0/a-25:0) => Cytidine monophosphate + CL(i-14:0/i-13:0/a-17:0/a-25:0); enzyme: Cardiolipin synthase (CRLS1)

Linked pathways:
Glycolysis via Dihydroxyacetone phosphate

Proteins:
Phosphatidate cytidylyltransferase 2 (CDS2, O95674); Cardiolipin synthase (CRLS1, Q9UJA2); CDP-diacylglycerol--glycerol-3-phosphate 3-phosphatidyltransferase, mitochondrial (PGS1, Q32NB8); Glycerol-3-phosphate acyltransferase 1, mitochondrial (GPAM, Q9HCL2); Glycerol-3-phosphate dehydrogenase [NAD(+)], cytoplasmic (GPD1, P21695); Phosphatidylglycerophosphatase and protein-tyrosine phosphatase 1 (PTPMT1, Q8WUK0); 1-acyl-sn-glycerol-3-phosphate acyltransferase epsilon (AGPAT5, Q9NUQ2)

Metabolites:
CDP-DG(a-17:0/a-25:0); CDP-DG(i-14:0/i-13:0); CL(i-14:0/i-13:0/a-17:0/a-25:0); Coenzyme A; Cytidine monophosphate; Cytidine triphosphate; Dihydroxyacetone phosphate; Glycerol 3-phosphate; Hydrogen Ion; Isotetradecanoyl-CoA; Isotridecanoyl-CoA; LPA(i-14:0/0:0); NAD; NADH; PA(i-14:0/i-13:0); PG(i-14:0/i-13:0); PGP(i-14:0/i-13:0); Phosphate; Pyrophosphate; Water

Summary:
Cardiolipin (CL) is an important component of the inner mitochondrial membrane where it constitutes about 20% of the total lipid composition. It is essential for the optimal function of numerous enzymes that are involved in mitochondrial energy metabolism. (Wikipedia) Cardiolipin biosynthesis occurs mainly in the mitochondria, but there also exists an alternative synthesis route for CDP-diacylglycerol that takes place in the endoplasmic reticulum. This second route may supplement this pathway. All membrane-localized enzymes are coloured dark green in the image. First, dihydroxyacetone phosphate (or glycerone phosphate) from glycolysis is used by the cytosolic enzyme glycerol-3-phosphate dehydrogenase [NAD(+)] to synthesize sn-glycerol 3-phosphate. Second, the mitochondrial outer membrane enzyme glycerol-3-phosphate acyltransferase esterifies an acyl-group to the sn-1 position of sn-glycerol 3-phosphate to form 1-acyl-sn-glycerol 3-phosphate (lysophosphatidic acid or LPA). Third, the enzyme 1-acyl-sn-glycerol-3-phosphate acyltransferase converts LPA into phosphatidic acid (PA or 1,2-diacyl-sn-glycerol 3-phosphate) by esterifying an acyl-group to the sn-2 position of the glycerol backbone. PA is then transferred to the inner mitochondrial membrane to continue cardiolipin synthesis. Fourth, magnesium-dependent phosphatidate cytidylyltransferase catalyzes the conversion of PA into CDP-diacylglycerol. Fifth, CDP-diacylglycerol--glycerol-3-phosphate 3-phosphatidyltransferase synthesizes phosphatidylglycerophosphate (PGP). Sixth, phosphatidylglycerophosphatase and protein-tyrosine phosphatase dephosphorylates PGP to form phosphatidylglycerol (PG). Last, cardiolipin synthase catalyzes the synthesis of cardiolipin by transferring a phosphatidyl group from a second CDP-diacylglycerol to PG. It requires a divalent metal cation cofactor. Newly synthesized cardiolipins undergo remodeling, a process carried out by the enzyme tafazzin. A mutated tafazzin gene disrupts this post-synthetic remodeling and causes Barth syndrome (BTHS), an X-linked human disease (PMID: 16973164). BTHS patients seem to lack acyl specificity and consequently, many potential cardiolipin species can exist (PMID: 16226238).

References:
PMID 16678169, PMID 21173190, PMID 22409430, PMID 18238778, PMID 16460752, PMID 24549054, PMID 7772607, PMID 14702039, PMID 17974005